alpha-Linolenic acid metabolism - Saccharolobus solfataricus SARC-B
KEGG pathway ssol00592
Organism: Saccharolobus solfataricus SARC-B (Prokaryotes > Archaea > Thermoproteota > Saccharolobus)
Derived from the reference map by orthology, which does not show that the pathway is active here.
Class: Metabolism > Lipid metabolism

## Reactions
* 3-Oxo-OPC8-CoA => OPC6-CoA. OPC6-CoA + Acetyl-CoA <=> CoA + 3-Oxo-OPC8-CoA (R07891, EC 2.3.1.16). Catalysed by acetyl-CoA acyltransferase: SULB_0301.
* 3-Oxo-OPC6-CoA => OPC4-CoA. OPC4-CoA + Acetyl-CoA <=> CoA + 3-Oxo-OPC6-CoA (R07895, EC 2.3.1.16). Catalysed by acetyl-CoA acyltransferase: SULB_0301.
* 3-Oxo-OPC4-CoA => (+)-7-Isojasmonic acid CoA. (+)-7-Isojasmonic acid CoA + Acetyl-CoA <=> CoA + 3-Oxo-OPC4-CoA (R07899, EC 2.3.1.16). Catalysed by acetyl-CoA acyltransferase: SULB_0301.
